Cardiolipin Biosynthesis CL(i-12:0/i-18:0/21:0/22:0) (PW480399)

Organism: Homo sapiens
Category: Metabolic

Summary
Cardiolipin (CL) is an important component of the inner mitochondrial membrane where it constitutes about 20% of the total lipid composition. It is essential for the optimal function of numerous enzymes that are involved in mitochondrial energy metabolism (Wikipedia). Cardiolipin biosynthesis occurs mainly in the mitochondria, but there also exists an alternative synthesis route for CDP-diacylglycerol that takes place in the endoplasmic reticulum. This second route may supplement this pathway. All membrane-localized enzymes are coloured dark green in the image. First, dihydroxyacetone phosphate (or glycerone phosphate) from glycolysis is used by the cytosolic enzyme glycerol-3-phosphate dehydrogenase [NAD(+)] to synthesize sn-glycerol 3-phosphate. Second, the mitochondrial outer membrane enzyme glycerol-3-phosphate acyltransferase esterifies an acyl-group to the sn-1 position of sn-glycerol 3-phosphate to form 1-acyl-sn-glycerol 3-phosphate (lysophosphatidic acid or LPA). Third, the enzyme 1-acyl-sn-glycerol-3-phosphate acyltransferase converts LPA into phosphatidic acid (PA or 1,2-diacyl-sn-glycerol 3-phosphate) by esterifying an acyl-group to the sn-2 position of the glycerol backbone. PA is then transferred to the inner mitochondrial membrane to continue cardiolipin synthesis. Fourth, magnesium-dependent phosphatidate cytidylyltransferase catalyzes the conversion of PA into CDP-diacylglycerol. Fifth, CDP-diacylglycerol--glycerol-3-phosphate 3-phosphatidyltransferase synthesizes phosphatidylglycerophosphate (PGP). Sixth, phosphatidylglycerophosphatase and protein-tyrosine phosphatase dephosphorylates PGP to form phosphatidylglycerol (PG). Last, cardiolipin synthase catalyzes the synthesis of cardiolipin by transferring a phosphatidyl group from a second CDP-diacylglycerol to PG. It requires a divalent metal cation cofactor.

Proteins
Glycerol-3-phosphate dehydrogenase [NAD(+)], cytoplasmic (GPD1, P21695); 1-Acyl-sn-glycerol-3-phosphate acyltransferase epsilon (AGPAT5, Q9NUQ2); Phosphatidate cytidylyltransferase 2 (CDS2, O95674); CDP-diacylglycerol--glycerol-3-phosphate 3-phosphatidyltransferase, mitochondrial (PGS1, Q32NB8); Phosphatidylglycerophosphatase and protein-tyrosine phosphatase 1 (PTPMT1, Q8WUK0); Cardiolipin synthase (CRLS1, Q9UJA2); Glycerol-3-phosphate acyltransferase

Genes in the diagram
GPAM

Metabolites
CDP-DG(i-12:0/i-18:0); Coenzyme A; Cytidine monophosphate; Cytidine triphosphate; Dihydroxyacetone phosphate; Glycerol 3-phosphate; Hydrogen Ion; Isododecanoyl-CoA; Isooctadecanoyl-CoA; LysoPA(i-12:0/0:0); NAD; NADH; PA(i-12:0/i-18:0); PG(16:0/16:0); PGP(i-12:0/i-18:0); Phosphate; Pyrophosphate; Water

Reactions among these elements
1. Dihydroxyacetone phosphate + NADH => Glycerol 3-phosphate + NAD; catalyst: Glycerol-3-phosphate dehydrogenase [NAD(+)], cytoplasmic (GPD1)
2. Isododecanoyl-CoA + Glycerol 3-phosphate => Coenzyme A + LysoPA(i-12:0/0:0); catalyst: Glycerol-3-phosphate acyltransferase (GPAM)
3. LysoPA(i-12:0/0:0) + Isooctadecanoyl-CoA => PA(i-12:0/i-18:0) + Coenzyme A; catalyst: 1-Acyl-sn-glycerol-3-phosphate acyltransferase epsilon (AGPAT5)
4. Cytidine triphosphate + PA(i-12:0/i-18:0) => Pyrophosphate + CDP-DG(i-12:0/i-18:0); catalyst: Phosphatidate cytidylyltransferase 2 (CDS2)
5. CDP-DG(i-12:0/i-18:0) + Glycerol 3-phosphate => PGP(i-12:0/i-18:0) + Cytidine monophosphate; catalyst: CDP-diacylglycerol--glycerol-3-phosphate 3-phosphatidyltransferase, mitochondrial (PGS1)

References
PMID 16678169, PMID 21173190, PMID 22409430, PMID 16460752